A KEGG organism pathway
Organism: Leptospira interrogans serovar Lai 56601 (Prokaryotes > Bacteria > Spirochaetota > Leptospira)
The steps and any description are KEGG's general ones. This genome's genes are matched to them by orthology.

Reaction sequence 1
(1) L-Valine <=> 3-Methyl-2-oxobutanoic acid. L-Valine + 2-Oxoglutarate <=> 3-Methyl-2-oxobutanoic acid + L-Glutamate (R01214, EC 2.6.1.42). Catalysed by branched-chain amino acid aminotransferase: ilvE (LA_4360).
(2) 3-Methyl-2-oxobutanoic acid => 2-Dehydropantoate. 5,10-Methylenetetrahydrofolate + 3-Methyl-2-oxobutanoic acid + H2O <=> Tetrahydrofolate + 2-Dehydropantoate (R01226, EC 2.1.2.11). Catalysed by 3-methyl-2-oxobutanoate hydroxymethyltransferase: panB (LA_3958).
(3) 2-Dehydropantoate <=> (R)-Pantoate. (R)-Pantoate + NADP+ <=> 2-Dehydropantoate + NADPH + H+ (R02472, EC 1.1.1.169). Catalysed by 2-dehydropantoate 2-reductase: apbA (LA_2190), apbA (LA_3613).
(4) New starting compound: L-Aspartate => beta-Alanine. L-Aspartate <=> beta-Alanine + CO2 (R00489, EC 4.1.1.11). Catalysed by aspartate 1-decarboxylase: panD (LA_1729).
(5) (R)-Pantoate + beta-Alanine => Pantothenate. ATP + (R)-Pantoate + beta-Alanine <=> AMP + Diphosphate + Pantothenate (R02473, EC 6.3.2.1). Catalysed by pantoate--beta-alanine ligase: panC (LA_2514).

Reaction sequence 2
(1) Pantothenate => D-4'-Phosphopantothenate. ATP + Pantothenate <=> ADP + D-4'-Phosphopantothenate (R03018, EC 2.7.1.33). Catalysed by type III pantothenate kinase: LA_0833.
(2) D-4'-Phosphopantothenate => (R)-4'-Phosphopantothenoyl-L-cysteine. CTP + D-4'-Phosphopantothenate + L-Cysteine <=> CMP + Diphosphate + (R)-4'-Phosphopantothenoyl-L-cysteine (R04231, EC 6.3.2.5). Catalysed by phosphopantothenate---cysteine ligase (CTP): dfp (LA_3935).
(3) (R)-4'-Phosphopantothenoyl-L-cysteine => Pantetheine 4'-phosphate. (R)-4'-Phosphopantothenoyl-L-cysteine <=> Pantetheine 4'-phosphate + CO2 (R03269, EC 4.1.1.36). Catalysed by phosphopantothenoylcysteine decarboxylase: LA_3936.
(4) Pantetheine 4'-phosphate <=> Dephospho-CoA. ATP + Pantetheine 4'-phosphate <=> Diphosphate + Dephospho-CoA (R03035, EC 2.7.7.3). Catalysed by pantetheine-phosphate adenylyltransferase: coaD (LA_4167).
(5) Dephospho-CoA => CoA. ATP + Dephospho-CoA <=> ADP + CoA (R00130, EC 2.7.1.24). Catalysed by dephospho-CoA kinase: coaE (LA_3863).

Further reactions
* 3-Aminopropanal => beta-Alanine. 3-Aminopropanal + NAD+ + H2O <=> beta-Alanine + NADH + H+ (R00904, EC 1.2.1.3). Catalysed by aldehyde dehydrogenase (NAD+): putA (LA_0869).
* Pantetheine 4'-phosphate <=> Dephospho-CoA. Dephospho-CoA + H2O <=> Pantetheine 4'-phosphate + AMP (R03036, EC 3.6.1.9). Catalysed by nucleoside triphosphate diphosphatase: mazG (LA_4063).
* CoA + Apo-[acyl-carrier protein] => Acyl-carrier protein + Adenosine 3',5'-bisphosphate. CoA + Apo-[acyl-carrier protein] <=> Adenosine 3',5'-bisphosphate + Acyl-carrier protein (R01625, EC 2.7.8.7). Catalysed by holo-[acyl-carrier protein] synthase: acpS (LA_3302).
* Pyruvate => (S)-2-Acetolactate. (S)-2-Acetolactate + CO2 <=> 2 Pyruvate (R00226, EC 2.2.1.6). Catalysed by acetolactate synthase I/II/III large subunit: ilvB (LA_2570); acetolactate synthase I/III small subunit: ilvH (LA_2569).
* (S)-2-Acetolactate => (R)-2,3-Dihydroxy-3-methylbutanoate. (R)-2,3-Dihydroxy-3-methylbutanoate + NADP+ <=> (S)-2-Acetolactate + NADPH + H+ (R04439, EC 1.1.1.86). Catalysed by ketol-acid reductoisomerase: ilvC (LA_4242).
* (R)-2,3-Dihydroxy-3-methylbutanoate => 3-Methyl-2-oxobutanoic acid. (R)-2,3-Dihydroxy-3-methylbutanoate <=> 3-Methyl-2-oxobutanoic acid + H2O (R04441, EC 4.2.1.9). Catalysed by dihydroxy-acid dehydratase: ilvD (LA_2959).
* Pantetheine => Pantetheine 4'-phosphate. ATP + Pantetheine <=> ADP + Pantetheine 4'-phosphate (R02971, EC 2.7.1.33). Catalysed by type III pantothenate kinase: LA_0833.
* N-((R)-Pantothenoyl)-L-cysteine => (R)-4'-Phosphopantothenoyl-L-cysteine. ATP + N-((R)-Pantothenoyl)-L-cysteine <=> ADP + (R)-4'-Phosphopantothenoyl-L-cysteine (R04391, EC 2.7.1.33). Catalysed by type III pantothenate kinase: LA_0833.

Compounds on the reference map, across all species
CoA; Pyruvate; L-Aspartate; Adenosine 3',5'-bisphosphate; L-Cysteine; beta-Alanine; Uracil; 3-Methyl-2-oxobutanoic acid; L-Valine; Acyl-carrier protein; 5,6-Dihydrouracil; (R)-Pantoate; Spermine; Pantetheine; Pantothenate; Dephospho-CoA; 2-Dehydropantoate; (R)-4-Dehydropantoate; (R)-3,3-Dimethylmalate; Pantetheine 4'-phosphate; 3-Ureidopropionate; D-4'-Phosphopantothenate; Apo-[acyl-carrier protein]; N-((R)-Pantothenoyl)-L-cysteine; (R)-2,3-Dihydroxy-3-methylbutanoate; (R)-4'-Phosphopantothenoyl-L-cysteine; 3-Aminopropanal; Pantothenol; (S)-2-Acetolactate; (R)-4-Phosphopantoate

The pathway described above: Pantothenate and CoA biosynthesis - Leptospira interrogans serovar Lai 56601
KEGG pathway lil00770
Class: Metabolism > Metabolism of cofactors and vitamins

Modules complete in this genome
* Valine/isoleucine biosynthesis, pyruvate => valine / 2-oxobutanoate => isoleucine (M00019)
* Pantothenate biosynthesis, valine/L-aspartate => pantothenate (M00119)
* Coenzyme A biosynthesis, pantothenate => CoA (M00120)

Related pathways
* Glycolysis / Gluconeogenesis; Pyrimidine metabolism; Alanine, aspartate and glutamate metabolism; Cysteine and methionine metabolism; Arginine and proline metabolism; beta-Alanine metabolism; Propanoate metabolism
